AGORA2 Helicobacter pylori GAM263BFi: Sulfur metabolism
Organism: Helicobacter pylori GAM263BFi
4 reactions and 5 genes.
Reactions are grouped by the subsystem they have in other AGORA2 strains.

- 2 Aryl thiol + Hydroperoxide <=> Water + alcohol + Oxidized thiol-containing reductant (R-S-S-R) in the cytoplasm. thiol-containing-reductant:hydroperoxide oxidoreductase, encoded by WP_001956132.1.
- Acetoacetate + Coenzyme M + Nicotinamide adenine dinucleotide phosphate <=> Carbon dioxide + Nicotinamide adenine dinucleotide phosphate - reduced + 2-(2-Oxopropylthio)ethanesulfonate in the cytoplasm. 2-mercaptoethanesulfonate,acetoacetate:NADP+ oxidoreductase, encoded by WP_025451350.1.
- proton + Nicotinamide adenine dinucleotide phosphate - reduced + Oxidized thioredoxin <=> Nicotinamide adenine dinucleotide phosphate + Reduced thioredoxin in the cytoplasm. Thioredoxin reductase (EC 1.8.1.9), encoded by HMPREF1419_RS04515.
- 2 Reduced glutathione + thiosulfate(2-) <=> Oxidized glutathione + Hydrogen sulfide + Sulfite in the cytoplasm. Thiosulfate thiol sulfurtransferase, encoded by HMPREF1419_RS04220 or HMPREF1419_RS07635.

Genes: WP_001956132.1, WP_025451350.1, HMPREF1419_RS04515, HMPREF1419_RS04220, HMPREF1419_RS07635